Pathway: Sulfur cycle - Francisella sp. MA067296
KEGG pathway frm01320
Organism: Francisella sp. MA067296 (Prokaryotes > Bacteria > other Gammaproteobacteria > Francisella)
Derived from the reference map by orthology, which does not show that the pathway is active here.
Class: Pathway map

[Reactions]
- Sulfate => Adenylyl sulfate. ATP + Sulfate <=> Diphosphate + Adenylyl sulfate (R00529, EC 2.7.7.4). Catalysed by sulfate adenylyltransferase subunit 1: BBG19_0960; sulfate adenylyltransferase subunit 2: BBG19_0962.
- Adenylyl sulfate => 3'-Phosphoadenylyl sulfate. ATP + Adenylyl sulfate <=> ADP + 3'-Phosphoadenylyl sulfate (R00509, EC 2.7.1.25). Catalysed by adenylylsulfate kinase: BBG19_0959.
